AGORA2 Escherichia coli 99 0814: Tyrosine metabolism
Organism: Escherichia coli 99 0814
9 reactions and 15 genes.

reaction | equation | compartment | EC | gene rule | PMID
34DHOXPEGOX: 3, 4-Dihydroxyphenylethyleneglycol:NAD+ Oxidoreductase | 3,4-Dihydroxymandelaldehyde + H+ + NADH <-> 3,4-Dihydroxyphenylethyleneglycol + NAD+ | cytosol | 1.1.1.1 | BC51_RS21265 or BC51_RS00690 or BC51_RS15665 or BC51_RS14580 or BC51_RS04315 | -
GNSTOR: Gentisate:oxygen 1,2-oxidoreductase (decyclizing) | 2,5-dihydroxybenzoate + O2 <-> H+ + Maleylpyruvate | cytosol | - | BC51_RS10895 or WP_000131688.1 | -
MPTI: 3-Maleylpyruvate cis-trans-isomerase | Maleylpyruvate <-> 3-Fumarylpyruvate | cytosol | - | WP_000861334.1 | -
L_AROND: Arogenate dehydrogenase (NAD+) | L-Arogenate + NAD+ <-> CO2 + NADH + L-tyrosine | cytosol | 1.3.1.43 | 1005434.3.3359_10_23.peg | -
2IMZS: 2-iminoacetate synthase | S-Adenosyl-L-methionine + NADPH + L-tyrosine <-> 5-Deoxyadenosine + H+ + Iminoglycine + L-methionine + NADP+ + p-Cresol | cytosol | - | 1005434.3.4808.peg | -
TYRTA: Tyrosine Transaminase | 2-Oxoglutarate + L-tyrosine <-> 3-(4-hydroxyphenyl)pyruvate + L-glutamate | cytosol | 2.6.1.1, 2.6.1.5, 2.6.1.57, 2.6.1.9 | 1005434.3.1305_21.peg or 1005434.3.2715_20.peg or 1005434.3.4894_16.peg | -
34HPPORdc: 4-Hydroxyphenylpyruvate:oxygen oxidoreductase (decarboxylating) | 2 3-(4-hydroxyphenyl)pyruvate + O2 -> 2 4-hydroxyphenylacetate + 2 CO2 | cytosol | - | WP_000815358.1 | -
PPND: prephenate dehydrogenase | NAD+ + Prephenate -> 3-(4-hydroxyphenyl)pyruvate + CO2 + NADH | cytosol | 1.3.1.12 | 1005434.3.3359_10_23.peg | -
PPND2: PrephenateNADP+ oxidoreductase(decarboxylating) | NADP+ + Prephenate -> 3-(4-hydroxyphenyl)pyruvate + CO2 + NADPH | cytosol | 1.3.1.13 | BC51_RS08750 | -

Genes: 1005434.3.4808.peg, BC51_RS21265, BC51_RS00690, BC51_RS15665, BC51_RS14580, BC51_RS04315, WP_000815358.1, BC51_RS10895, WP_000131688.1, 1005434.3.3359_10_23.peg, WP_000861334.1, BC51_RS08750, 1005434.3.1305_21.peg, 1005434.3.2715_20.peg, 1005434.3.4894_16.peg